One subsystem of AGORA 1.03 Pseudomonas stutzeri DSM 4166, a genome-scale metabolic model of Pseudomonas stutzeri DSM 4166: 9 reactions and 21 genes.

1. 3, 4-Dihydroxyphenylethyleneglycol:NAD+ Oxidoreductase, EC 1.1.1.1
   3,4-Dihydroxymandelaldehyde + H+ + NADH <-> 3,4-Dihydroxyphenylethyleneglycol + NAD+  (cytosol)
   Genes: g.3863.peg.4154 or g.3863.peg.1083 or g.3863.peg.2396 or g.3863.peg.1667 or g.3863.peg.3190 or g.3863.peg.3305 or g.3863.peg.2094 or g.3863.peg.3709 or g.3863.peg.2130

2. 3-Hydroxy-L-Tyrosine Carboxy-Lyase, EC 4.1.1.28
   L-dopa + H+ -> CO2 + dopaminium(1+)  (cytosol)
   Genes: g.3863.peg.2072

3. Arogenate dehydrogenase (NAD+)
   L-Arogenate + NAD+ <-> CO2 + NADH + L-tyrosine  (cytosol)
   Genes: 996285.3.peg.2370

4. L-Tyrosine Carboxy-Lyase, EC 4.1.1.25, 4.1.1.28
   H+ + L-tyrosine -> CO2 + tyraminium  (cytosol)
   Genes: g.3863.peg.2072

5. Tyrosine Transaminase, EC 2.6.1.1, 2.6.1.5, 2.6.1.57
   2-Oxoglutarate + L-tyrosine <-> 3-(4-hydroxyphenyl)pyruvate + L-glutamate(1-)  (cytosol)
   Genes: (g.3863.peg.1570 or g.3863.peg.2060 or g.3863.peg.3251 or g.3863.peg.2482) or (g.3863.peg.512 and g.3863.peg.1827)

6. 4-Hydroxyphenylpyruvate:Oxygen Oxidoreductase, EC 1.13.11.27
   3-(4-hydroxyphenyl)pyruvate + O2 -> CO2 + homogentisate  (cytosol)
   Genes: (g.3863.peg.1541 or g.3863.peg.4307) or (g.3863.peg.4307 or g.3863.peg.1541)

7. Homogentisate:Oxygen 1, 2-Oxidoreductase (Decyclizing), EC 1.13.11.5
   homogentisate + O2 -> 4-maleylacetoacetate + H+  (cytosol)
   Genes: g.3863.peg.4363

8. prephenate dehydrogenase, EC 1.3.1.12
   NAD+ + Prephenate -> 3-(4-hydroxyphenyl)pyruvate + CO2 + NADH  (cytosol)
   Genes: 996285.3.peg.2370

9. PrephenateNADP+ oxidoreductase(decarboxylating), EC 1.3.1.13
   NADP+ + Prephenate -> 3-(4-hydroxyphenyl)pyruvate + CO2 + NADPH  (cytosol)
   Genes: g.3863.peg.1144

Genes: g.3863.peg.4154, g.3863.peg.1083, g.3863.peg.2396, g.3863.peg.1667, g.3863.peg.3190, g.3863.peg.3305, g.3863.peg.2094, g.3863.peg.3709, g.3863.peg.2130, g.3863.peg.1541, g.3863.peg.4307, g.3863.peg.2072, g.3863.peg.4363, 996285.3.peg.2370, g.3863.peg.1144, g.3863.peg.1570, g.3863.peg.2060, g.3863.peg.3251, g.3863.peg.2482, g.3863.peg.512, g.3863.peg.1827

Subsystem: Tyrosine metabolism